Path2Models BMID000000141587: Streptomycin biosynthesis
Organism: Corynebacterium diphtheriae (strain BH8)
8 reactions and 14 genes.
The model assigns no subsystems; reactions are grouped by the KEGG pathway of their KEGG reaction, so a group may be only a fragment of its pathway. Arrows are two-way because the pipeline did not curate directions.

- H(+) + beta-D-glucose 6-phosphate(2-) + ADP ⇌ ATP + D-glucopyranose in the intracellular. ATP:D-glucose 6-phosphotransferase (EC 2.7.1.1, 2.7.1.2), encoded by CDBH8_0471 or CDBH8_1605.
- beta-D-glucose 6-phosphate(2-) ⇌ 1D-myo-inositol 3-phosphate(2-) in the intracellular. 1D-myo-inositol-3-phosphate lyase (isomerizing) (EC 5.5.1.4), encoded by CDBH8_0119 or MetaCyc_GHAI_124_MONOMER.
- H2O + 1D-myo-inositol 3-phosphate(2-) ⇌ myo-inositol + phosphate in the intracellular. 1D-myo-Inositol 3-phosphate phosphohydrolase (EC 3.1.3.25), encoded by CDBH8_1398 or CDBH8_1546 or MetaCyc_GHAI_805_MONOMER.
- H(+) + dTDP-4-dehydro-6-deoxy-L-mannose(2-) + NADPH ⇌ NADP(+) + dTDP-6-deoxy-beta-L-mannose in the intracellular. dTDP-6-deoxy-L-talose:NADP+ 4-oxidoreductase (EC 1.1.1.133, 1.1.1.134), encoded by CDBH8_0303 or MetaCyc_GHAI_316_MONOMER.
- dTDP-4-dehydro-6-deoxy-L-mannose(2-) ⇌ dTDP-4-dehydro-6-deoxy-alpha-D-glucose in the intracellular. dTDP-4-dehydro-6-deoxy-D-glucose 3,5-epimerase (EC 5.1.3.13), encoded by CDBH8_0303 or MetaCyc_GHAI_316_MONOMER.
- H2O + dTDP-4-dehydro-6-deoxy-alpha-D-glucose ⇌ dTDP-alpha-D-glucose in the intracellular. dTDPglucose 4,6-hydro-lyase (EC 4.2.1.46), encoded by CDBH8_0304 or MetaCyc_GHAI_317_MONOMER.
- H(+) + diphosphate(3-) + dTDP-alpha-D-glucose ⇌ H(+) + dTTP(3-) + alpha-D-glucose 1-phosphate(2-) in the intracellular. dTTP:alpha-D-glucose-1-phosphate thymidylyltransferase (EC 2.7.7.24, 2.7.7.33), encoded by CDBH8_0302 or MetaCyc_GHAI_315_MONOMER.
- beta-D-glucose 6-phosphate(2-) ⇌ alpha-D-glucose 1-phosphate(2-) in the intracellular. alpha-D-Glucose 1-phosphate 1,6-phosphomutase (EC 5.4.2.2, 5.4.2.5), encoded by CDBH8_1846.

Genes: CDBH8_0471, CDBH8_1605, CDBH8_1398, CDBH8_1546, MetaCyc_GHAI_805_MONOMER, CDBH8_0119, MetaCyc_GHAI_124_MONOMER, CDBH8_0303, MetaCyc_GHAI_316_MONOMER, CDBH8_0304, MetaCyc_GHAI_317_MONOMER, CDBH8_0302, MetaCyc_GHAI_315_MONOMER, CDBH8_1846